Vitamin B2 metabolism in Helicobacter pylori UM037
Subsystem of AGORA2 Helicobacter pylori UM037, a genome-scale metabolic model of Helicobacter pylori UM037, version 2.01. It holds 11 reactions and 10 genes.
Reactions are grouped by the subsystem they have in other AGORA2 strains.

1. 3,4-Dihydroxy-2-butanone-4-phosphate synthase (DB4PS), EC 4.1.99.12
   D-ribulose 5-phosphate(2-) → 3,4-dihydroxy-2-butanone 4-phosphate + Formate + H+  (cytoplasm)
   Genes: 1321939.6.1021_6.peg

2. riboflavin synthase (RBFSa), EC 2.5.1.9
   4-(1-D-Ribitylamino)-5-aminouracil + 3,4-dihydroxy-2-butanone 4-phosphate → 6,7-Dimethyl-8-(1-D-ribityl)lumazine + 2 H2O + phosphate  (cytoplasm)
   Genes: 1321939.6.36_8.peg

3. riboflavin synthase (RBFSb), EC 2.5.1.9
   2 6,7-Dimethyl-8-(1-D-ribityl)lumazine → 4-(1-D-Ribitylamino)-5-aminouracil + Riboflavin  (cytoplasm)
   Genes: 1321939.6.58_10.peg

4. Riboflavin Kinase (RBFK), EC 2.7.1.26
   ATP + Riboflavin → ADP + FMN + H+  (cytoplasm)
   Genes: 1321939.6.704_17_19.peg

5. FMN Adenylyltransferase (FMNAT), EC 2.7.7.2
   ATP + FMN + H+ → FAD + Diphosphate  (cytoplasm)
   Genes: 1321939.6.704_17_19.peg

6. diaminohydroxyphosphoribosylaminopryrimidine deaminase (25drapp) (DHPPDA2), EC 3.5.4.26
   2,5-Diamino-6-(ribosylamino)-4-(3H)-pyrimidinone 5-phosphate + H2O + H+ → 5-Amino-6-(5-phosphoribosylamino)uracil + Ammonium  (cytoplasm)
   Genes: 1321939.6.213_2_5.peg

7. 5-amino-6-(5-phosphoribosylamino)uracil reductase (APRAUR), EC 1.1.1.193
   5-Amino-6-(5-phosphoribosylamino)uracil + H+ + NADPH → 5-Amino-6-(5-phosphoribitylamino)uracil + NADP+  (cytoplasm)
   Genes: 1321939.6.213_2_5.peg

8. Ferroxidase (FERO), EC 1.16.3.1
   4 Fe2+ + 4 H+ + O2 → 4 Fe3+ + 2 H2O  (cytoplasm)
   Genes: N198_RS16425

9. GTP cyclohydrolase II (GTPCII), EC 3.5.4.25
   GTP + 3 H2O → 2,5-Diamino-6-hydroxy-4-(5-phosphoribosylamino)-pyrimidine + Formate + 2 H+ + Diphosphate  (cytoplasm)
   Genes: 1321939.6."1021_6.peg or 1321939.6.1024".peg

10. diaminohydroxyphosphoribosylaminopyrimidine deaminase (DHPPDA), EC 3.5.4.26
   2,5-Diamino-6-hydroxy-4-(5-phosphoribosylamino)-pyrimidine + H2O + H+ → 5-Amino-6-(5-phosphoribosylamino)uracil + Ammonium  (cytoplasm)
   Genes: N198_RS11450 and N198_RS11450

11. GTP diphosphokinase (GTPDPK), EC 2.7.6.5
   ATP + GTP → AMP + Guanosine 3-diphosphate 5-triphosphate + H+  (cytoplasm)
   Genes: N198_RS14480